One subsystem of Gut microbiome atlas model msp_1578c, a genome-scale metabolic model of Bacteroides oleiciplenus (metagenomic species pangenome msp_1578c): 9 reactions.
The model file names no subsystems; reactions are grouped by the subsystem or pathway that their identifiers have in BiGG, VMH, KEGG or MetaCyc, so a group may be only a fragment of its pathway.

1. ATP:pyruvate,orthophosphate phosphotransferase, EC 2.7.9.1
   PPi + AMP + Phosphoenolpyruvate -> ATP + Phosphate + Pyruvate + H+  (cytosol)

2. Pyruvate:oxygen 2-oxidoreductase (phosphorylating), EC 1.2.3.3
   O2 + Phosphate + Pyruvate + 2 H+ -> CO2 + H2O2 + Acetylphosphate  (cytosol)

3. Acetyl-CoA:formate C-acetyltransferase, EC 2.3.1.54
   CoA + Pyruvate -> Acetyl-CoA + Formate  (cytosol)

4. Acetyl-CoA hydrolase, EC 3.1.2.1
   H2O + Acetyl-CoA -> CoA + Acetate + H+  (cytosol)

5. Acetyl adenylate:CoA ligase (AMP-forming), EC 6.2.1.1
   CoA + Acetyl adenylate -> AMP + Acetyl-CoA  (cytosol)

6. Acetate:CoA ligase (AMP-forming), EC 6.2.1.1
   PPi + Acetyl adenylate -> ATP + Acetate + H+  (cytosol)

7. S-(2-Hydroxyacyl)glutathione hydrolase, EC 3.1.2.6
   H2O + (R)-S-Lactoylglutathione -> GSH + H+ + D-Lactate  (cytosol)

8. NTP:pyruvate O2-phosphotransferase, EC 2.7.1.40
   Phosphoenolpyruvate + NDP -> Pyruvate + NTP  (cytosol)

9. (R)-S-Lactoylglutathione methylglyoxal-lyase (isomerizing), EC 4.4.1.5
   (R)-S-Lactoylglutathione -> GSH + 2-Oxopropanal  (cytosol)

Subsystem: Pyruvate metabolism